A KEGG organism pathway
Organism: Thioflavicoccus mobilis (Prokaryotes > Bacteria > other Gammaproteobacteria > Thioflavicoccus)
Genes are placed on KEGG's reference pathway by orthology. The organism may not use every step.

Reactions:
* Nitrogen => Ammonia. 16 ATP + Nitrogen + 8 Reduced ferredoxin + 8 H+ + 16 H2O <=> 16 Orthophosphate + 16 ADP + 8 Oxidized ferredoxin + 2 Ammonia + Hydrogen (R05185, EC 1.18.6.1). Catalysed by nitrogenase molybdenum-iron protein alpha chain: Thimo_3244; nitrogenase iron protein NifH: Thimo_3245; nitrogenase molybdenum-iron protein beta chain: Thimo_3243.
* Hydroxylamine => Nitrite. Hydroxylamine + H2O + 4 Ferricytochrome c <=> Nitrite + 4 Ferrocytochrome c + 5 H+ (R10164, EC 1.7.2.6). Catalysed by hydroxylamine dehydrogenase: Thimo_1376.

Name of this pathway: Nitrogen cycle - Thioflavicoccus mobilis
KEGG pathway tmb01310
Class: Pathway map

Modules complete in this genome:
* Nitrogen fixation, nitrogen => ammonia (M00175)
